One subsystem of 1232659.5 (emmamglass/PATHGENN), a genome-scale metabolic model of Haemophilus influenzae 2019: 12 reactions and 14 genes.
The model file names no subsystems; reactions are grouped by the subsystem or pathway that their identifiers have in BiGG, VMH, KEGG or MetaCyc, so a group may be only a fragment of its pathway.
Gene identifiers with a prefix, such as hif:HIBPF_17640, appear to be sequence matches in KEGG and can belong to other species.

- NH3 + L-Aspartate + ATP => L-Asparagine + PPi + AMP + 2 H+ in the cytosol. L-Aspartate:ammonia ligase (AMP-forming) (EC 6.3.1.1, 6.3.5.4), encoded by hif:HIBPF_17640.
- 2-Oxosuccinamate + H2O <=> NH3 + Oxaloacetate in the cytosol. 2-Oxosuccinamate amidohydrolase (EC 3.5.1.-, 3.5.1.3), encoded by hgn:E6W36_08880.
- 2-Oxoglutarate + L-Aspartate <=> L-Glutamate + Oxaloacetate in the cytosol. 2-oxoglutarate-glutamate aminotransferase (EC 2.6.1.1), encoded by hik:HifGL_001288.
- 2-Oxoglutarate + L-Alanine <=> L-Glutamate + Pyruvate in the cytosol. ALT (EC 2.6.1.2), encoded by hix:NTHI723_01408 or lhk:LHK_02491 or nei:BG910_00260.
- L-Glutamine + D-fructose-6-phosphate <=> D-Glucosamine phosphate + L-Glutamate in the cytosol. Glucosamine--Fructose-6-Phosphate Aminotransferase (Isomerizing) (EC 2.6.1.16), encoded by lgs:LEGAS_1188 or hie:R2846_0151.
- H2O + NADP + L-Glutamate <=> NADPH + NH3 + 2-Oxoglutarate + H+ in the cytosol. Glutamate Dehydrogenase 2 (EC 1.4.1.3, 1.4.1.4), encoded by hiu:HIB_02410.
- 2-Oxoglutaramate + H2O <=> NH3 + 2-Oxoglutarate in the cytosol. 2-Oxoglutaramate amidohydrolase (EC 3.5.1.-, 3.5.1.111, 3.5.1.3), encoded by hgn:E6W36_08880.
- ATP + NH3 + L-Glutamate => ADP + Phosphate + L-Glutamine + H+ in the cytosol. Glutamate-Ammonia Ligase (EC 6.3.1.2), encoded by hiw:NTHI477_00838.
- H2O + L-Glutamine => NH3 + L-Glutamate in the cytosol. GLUN (EC 3.5.1.2, 3.5.1.38, 6.3.5.4), encoded by haxi:HAALTHF_04080n.
- ATP + L-Aspartate + Citrulline => PPi + AMP + 2 H+ + L-Argininosuccinate in the cytosol. ARGSS (EC 6.3.4.5), encoded by hia:H733_0758.
- L-Argininosuccinate <=> L-Arginine + Fumarate in the cytosol. 2-(Nomega-L-arginino)succinate arginine-lyase (fumarate-forming) (EC 4.3.2.1), encoded by hip:CGSHiEE_08005.
- L-Aspartate <=> NH3 + Fumarate in the cytosol. L-Aspartate ammonia-lyase (EC 3.5.1.38, 4.3.1.1), encoded by hit:NTHI0660.

Genes: hif:HIBPF_17640, hix:NTHI723_01408, lhk:LHK_02491, nei:BG910_00260, lgs:LEGAS_1188, hie:R2846_0151, haxi:HAALTHF_04080n, hgn:E6W36_08880, hip:CGSHiEE_08005, hiu:HIB_02410, hik:HifGL_001288, hia:H733_0758, hiw:NTHI477_00838, hit:NTHI0660

Subsystem: Alanine, aspartate and glutamate metabolism